One subsystem of AGORA2 Escherichia coli EC4100B, a genome-scale metabolic model of Escherichia coli EC4100B, version 2.01: 19 reactions and 13 genes.

reaction | equation | compartment | EC | gene rule | PMID
8-amino-7-oxononanoate synthase | L-alanine + proton + Pimeloyl-CoA <-> 8-Amino-7-oxononanoate + Carbon dioxide + Coenzyme A | cytosol | 2.3.1.47 | - | -
adenosylmethionine-8-amino-7-oxononanoate transaminase | 8-Amino-7-oxononanoate + S-Adenosyl-L-methionine <-> S-Adenosyl-4-methylthio-2-oxobutanoate + 7,8-Diaminononanoate | cytosol | 2.6.1.62 | 945434.3.3693.peg | -
dethiobiotin synthase | ATP + Carbon dioxide + 7,8-Diaminononanoate -> ADP + Dethiobiotin + 3 proton + hydrogenphosphate | cytosol | 6.3.3.3 | 945434.3.3697.peg or 945434.3.4797.peg | -
Biotin synthase | S-Adenosyl-L-methionine + Dethiobiotin + Sulfur -> Biotin + 5-Deoxyadenosine + proton + L-methionine | cytosol | 2.8.1.6 | 945434.3.3694.peg | -
Biotin-amide amidohydrolase | Biotin amide + Water <-> Biotin + Ammonium | cytosol | - | ECOL_RS17765 or WP_001295506.1 | -
Biotin sulfoxide reductase | d-biotin d-sulfoxide + proton + Nicotinamide adenine dinucleotide - reduced -> Biotin + Water + Nicotinamide adenine dinucleotide | cytosol | 1.-.-.- | WP_000013931.1 or ECOL_RS16255 | -
Biotin sulfoxide reductase | d-biotin d-sulfoxide + proton + Nicotinamide adenine dinucleotide phosphate - reduced -> Biotin + Water + Nicotinamide adenine dinucleotide phosphate | cytosol | 1.-.-.- | ECOL_RS16255 or WP_000013931.1 | -
biotin-carboxyl-carrier-protein:carbon-dioxide ligase (ADP-forming) | Holocarboxylase (biotin covalent bound to Lys residue of apoC) + ATP + Bicarbonate -> ADP + Carboxybiotin-carboxyl-carrier protein + proton + hydrogenphosphate | cytosol | - | (ECOL_RS19220 and unknown gene and ECOL_RS09190 and ECOL_RS19215) or WP_000815556.1 | -
Biotinidase (Biotin) | Biocytin + Water -> Biotin + L-lysine | cytosol | 3.5.1.12 | WP_001295506.1 or ECOL_RS17765 | -
Malonyl-CoA methyltransferase BioC | S-Adenosyl-L-methionine + Malonyl-CoA -> S-Adenosyl-L-homocysteine + Malonyl-CoA methyl ester | cytosol | 2.1.1.197 | - | -
Malonyl-CoA condensation catalyzed by FabH | proton + Malonyl-[acyl-carrier protein] + Malonyl-CoA methyl ester -> 3-ketoglutaryl-ACP methyl ester + Carbon dioxide + Coenzyme A | cytosol | - | - | -
3-ketoacyl-ACP-reductase (FabG) | 3-ketoglutaryl-ACP methyl ester + proton + Nicotinamide adenine dinucleotide phosphate - reduced -> 3-hydroxyglutaryl-ACP methyl ester + Nicotinamide adenine dinucleotide phosphate | cytosol | - | - | -
3-hydroxyacyl-ACP-dehydratase (FabZ) | 3-hydroxyglutaryl-ACP methyl ester -> Enoylglutaryl-ACP methyl ester + Water | cytosol | - | - | -
Enoyl-ACP-reductase (FabI) | Enoylglutaryl-ACP methyl ester + proton + Nicotinamide adenine dinucleotide phosphate - reduced -> Glutaryl-ACP methyl ester + Nicotinamide adenine dinucleotide phosphate | cytosol | - | - | -
Glutaryl-ACP condensation catalyzed by FabB or FabF | Glutaryl-ACP methyl ester + proton + Malonyl-[acyl-carrier protein] -> 3-ketopimeloyl-ACP methyl ester + acyl carrier protein + Carbon dioxide | cytosol | - | - | -
3-ketoacyl-ACP-reductase (FabG) | 3-ketopimeloyl-ACP methyl ester + proton + Nicotinamide adenine dinucleotide phosphate - reduced -> 3-hydroxypimeloyl-ACP methyl ester + Nicotinamide adenine dinucleotide phosphate | cytosol | - | - | -
3-hydroxyacyl-ACP-dehydratase (FabZ) | 3-hydroxypimeloyl-ACP methyl ester -> Enoylpimeloyl-ACP methyl ester + Water | cytosol | - | - | -
Enoyl-ACP-reductase (FabI) | Enoylpimeloyl-ACP methyl ester + proton + Nicotinamide adenine dinucleotide phosphate - reduced -> Nicotinamide adenine dinucleotide phosphate + Pimeloyl-ACP methyl ester | cytosol | - | - | -
Cleavage of ester from pimeloyl-ACP methyl ester (BioH) | Water + Pimeloyl-ACP methyl ester -> proton + methanol + Pimeloyl-ACP | cytosol | 3.1.1.85 | 945434.3.3182_4.peg | -

Subsystem: Biotin metabolism